Published model GSMN_TB: Reactions with no subsystem (part 2 of 3)
Organism: Mycobacterium tuberculosis H37Rv
797 reactions and 726 genes.

reaction | equation | compartment | EC | gene rule | PMID
R687 | GPP + IPP => FPP + PPi | cytosol | - | Rv1086 | -
R688 | FPP + IPP => GGPP + PPi | cytosol | - | idsA1 | -
R689 | GGPP + IPP => PPi + PPPP | cytosol | - | idsA1 | -
R690 | IPP + PPPP => HPPP + PPi | cytosol | - | unknown gene | -
R691 | HPPP + IPP => HEPPP + PPi | cytosol | - | grcC1 | -
R692 | HEPPP + IPP => OPP + PPi | cytosol | - | unknown gene | -
R693 | IPP + OPP => NPP + PPi | cytosol | - | unknown gene | -
R417 | DHN + NPP => CO2 + DMK + PPi | cytosol | - | menA | -
R418 | DMK + SAM => MKH2 + SAH | cytosol | - | unknown gene | -
R694 | FPP + 7 IPP => DPP | cytosol | - | Rv2361c | -
R282 | CHOR <=> PHEN | cytosol | - | Rv1885c or Rv0948c | -
R283 | PHEN => CO2 + PHPYR | cytosol | - | pheA | -
R285 | NAD + PHEN => 4HPP + CO2 + NADH | cytosol | - | tyrA | -
R403 | CHOR + GLN => ADCHOR + GLU | cytosol | - | trpG | -
R404 | ADCHOR => PABA + PYR | cytosol | - | Rv0812 | -
R405 | AHHMD + PABA => DHPT + PPi | cytosol | - | folP1 or folP2 | -
R406 | AHHMP + PABA => DHPT | cytosol | - | folP1 or folP2 | -
R412 | CHOR <=> ICHOR | cytosol | - | entC or mbtI | -
R485 | ICHOR => PYR + SAL | cytosol | - | unknown gene | -
R487 | ATP + MBT-HOLO + SAL => AMP + MBTA-SAL + PPi | cytosol | - | mbtA | -
R492 | MBTA-SAL + MBTB-SER + MBTCD-HBA + MBTE-LYS + MBTF-LYS => 5 MBT-HOLO + MBT | cytosol | - | unknown gene | -
R488 | ATP + MBT-HOLO + SER => AMP + MBTB-SER + PPi | cytosol | - | mbtB | -
R489 | ATP + LYS + MBT-HOLO => AMP + MBTE-LYS + PPi | cytosol | - | mbtE | -
R490 | ATP + LYS + MBT-HOLO => AMP + MBTF-LYS + PPi | cytosol | - | mbtE | -
R491 | ACCOA + MALCOA + MBT-HOLO => 2 COA + MBTCD-HBA | cytosol | - | mbtC and mbtD | -
R493 | 2 ACCOA + MBT + 2 NADPH => 2 COA + MBTSEC + 2 NADP | cytosol | - | unknown gene | -
R923 | ATP + 0.001 MBTSEC + 0.001 MBTWALL => ADP + FE3 + PI | cytosol | - | unknown gene | -
R124 | FE3 + NADPH <=> FE2 + NADP | cytosol | - | fprA | -
R411 | CYS + FE2 => ALA + FERO | cytosol | - | iscS or csd | -
R112 | 6 FERO + H2SO3 <=> 6 FERI + H2S | cytosol | - | sirA | -
R133 | 2 FERO + NADP <=> 2 FERI + NADPH | cytosol | - | fprA or fprB | -
R254 | H2S + OAHSER => AC + HCYS | cytosol | - | metB | -
R257 | HCYS + SER => LLCT | cytosol | - | cbs | -
R258 | LLCT => CYS + NH3 + OBUT | cytosol | - | metB | -
R181 | CYS + NH3 + OBUT => LLCT | cytosol | - | metB | -
R189 | CYS => H2S + NH3 + PYR | cytosol | - | csd | -
R255 | H2S + OSLHSER => HCYS + SUCC | cytosol | - | metB | -
R904 | SUCC => CIT | cytosol | - | unknown gene | -
R66 | CIT => AC + OA | cytosol | - | Rv3075c | -
R905 | SUCC => FUM | cytosol | - | unknown gene | -
R427c | APO-LIPO + 2 H2S + 2 SAM => 2 DA + LIPO + 2 MET | cytosol | - | lipA | -
R240 | CYS + OSLHSER => LLCT + SUCC | cytosol | - | metB | -
R394 | 4PPNTO + CTP + CYS => 4PPNCYS + CMP + PPi | cytosol | - | dfp | -
R395 | 4PPNCYS => 4PPNTE + CO2 | cytosol | - | dfp | -
R396 | 4PPNTE + ATP => DPCOA + PPi | cytosol | - | kdtB | -
R397 | ATP + DPCOA => ADP + COA | cytosol | - | coaE | -
R460 | ATP + CYS + MOAD-COOH => AMP + MOAD-COSH + PPi + SER | cytosol | - | moeB1 and iscS | -
R462 | MOAD-COSH + PRECURSOR-Z => MOAD-COOH + MOLYBDOPTERIN | cytosol | - | (moaE1 or moaE2) and Rv3322c | -
R463 | MO2 + MOLYBDOPTERIN => MOLYBDENUM | cytosol | - | moeA1 or Rv0438 | -
R464 | GTP + MOLYBDENUM => MOLYBDOPTERIN-GDP + PPi | cytosol | - | mobA | -
R188 | SER => NH3 + PYR | cytosol | - | sdaA | -
R589 | CDPDG + SER <=> CMP + PS | cytosol | - | pssA | -
PE | 1.23 PS => 1.23 CO2 + PE | cytosol | - | psd | -
R482 | ATP + CYS + NG-INS => AMP + CYS-NG-INS + PPi | cytosol | - | Rv2130 | -
R483 | ACCOA + CYS-NG-INS => COA + MYCOTHIOL | cytosol | - | mshD | -
R484 | ELECTROPHILE-X + MYCOTHIOL => H2X + MYCOTHIOL-S-CONJUGATE | cytosol | - | unknown gene | -
R484b | MYCOTHIOL-S-CONJUGATE => 0.999 NG-INS + N-ACETYL-S-CONJUGATE | cytosol | - | mca | -
R183 | O2 + OBUT + PI => CO2 + PROPIONYLP | cytosol | - | unknown gene | -
R494 | 9 ACCOA + MBT + 18 NADPH => 9 COA + MBTWALL + 18 NADP | cytosol | - | unknown gene | -
R650 | CHOR => HBA + PYR | cytosol | - | Rv2949c | -
R655 | ATP + HBA + 8 MALCOA + 16 NADPH => AMP + 9 CO2 + 7 COA + PHPAA-COA + PPi | cytosol | - | pks15 and pks1 | -
R656 | 3 MALCOA + PHPAA-COA + 2 SMMALONYLCOA => 5 CO2 + 5 COA + PHENOLPHTHIODIOLONE-A | cytosol | - | ppsA and ppsB and ppsC and ppsD and ppsE and fadD26 and fadD28 and pks7 | -
R657 | NADPH + PHENOLPHTHIODIOLONE-A => NADP + PPTT | cytosol | - | Rv2951c | -
R658 | PPTT + SAM => PPTC + SAH | cytosol | - | Rv2952 | -
R659 | 2 MYCOCEROSOYL-MAS + PPTC => 2 MAS + PHDIM-CYTO | cytosol | - | papA5 | -
R644 | 0.25 DOCOSANOYL-ACP + 0.25 EICOSANOYL-ACP + MAS + 0.25 OCTACOSANOYL-ACP + 0.25 TETRACOSANOYL-ACP => ACP + ACYL-MAS | cytosol | - | fadD28 | -
R618 | ACP + MALCOA => COA + MALACP | cytosol | - | (fabD or fabD2) and acpM | -
R497b | ACACP + 4 MALACP + 8 NADPH => 4 ACP + 4 CO2 + 8 NADP + OCTANOYL-ACP | cytosol | - | fas | -
R619 | ACP + SMMALONYLCOA => COA + RMMALONYLACP | cytosol | - | (fabD or fabD2) and acpM | -
R672 | 6 NADPH + OCTADECANOYL-COA + 3 RMMALONYLACP => 2 ACP + 3 CO2 + COA + MYCOLIPANOIC-ACP + 6 NADP | cytosol | - | pks3 and pks4 | -
R673 | 5 NADPH + OCTADECANOYL-COA + 3 RMMALONYLACP => 2 ACP + 3 CO2 + COA + MYCOLIPENOYL-ACP + 5 NADP | cytosol | - | pks3 and papA3 | -
DAT | 1.38 MYCOLIPENOYL-ACP + 0.69 TRE6P => 1.38 ACP + DIACYLTREHALOSE | cytosol | - | unknown gene | -
R674 | 4 NADPH + OCTADECANOYL-COA + 3 RMMALONYLACP => 2 ACP + 3 CO2 + COA + MYCOLIPDIENOYL-ACP + 4 NADP | cytosol | - | pks3 and mmpL10 | -
R427b | OCTANOYL-ACP => ACP + APO-LIPO | cytosol | - | lipB | -
R498 | ACACP + 6 MALACP + 12 NADPH => 6 ACP + 6 CO2 + 12 NADP + TETRADECANOYL-ACP | cytosol | - | fas | -
R499 | ACACP + 7 MALACP + 14 NADPH => 7 ACP + 7 CO2 + HEXADECANOYL-ACP + 14 NADP | cytosol | - | fas | -
R594 | GL3P + HEXADECANOYL-ACP => A160GL3P + ACP | cytosol | - | plsB2 | -
R595 | A160GL3P + TUBERCULOSTEROYL-ACP => ACP + PA-TBA | cytosol | - | plsC or Rv2182c | -
R596 | CTP + PA-TBA => CDPDAG-TBA + PPi | cytosol | - | cdsA | -
R597 | CDPDAG-TBA + MI => CMP + PI-TBA | cytosol | - | pgsA1 | -
R598 | GDPMAN + PI-TBA => AC1PIM1 + GDP | cytosol | - | pimA | -
R602 | AC1PIM1 + GDPMAN => AC1PIM2 + GDP | cytosol | - | mgtA | -
R606 | AC1PIM2 + GDPMAN => AC1PIM3 + GDP | cytosol | - | unknown gene | -
R649 | HEXADECANOYL-ACP + 2 NADPH + SMMALONYLCOA => CO2 + COA + 2 NADP + TUBERCULOSTEROYL-ACP | cytosol | - | mas | -
R500 | ACACP + 7 MALACP + 13 NADPH => 9-HEXADECENOYL-ACP + 7 ACP + 7 CO2 + 13 NADP | cytosol | - | fas | -
R501 | ACACP + 8 MALACP + 16 NADPH => 8 ACP + 8 CO2 + 16 NADP + OCTADECANOYL-ACP | cytosol | - | fas | -
R502 | ACACP + 8 MALACP + 15 NADPH => 9-OCTADECENOYL-ACP + 8 ACP + 8 CO2 + 15 NADP | cytosol | - | fas | -
R503 | ACACP + 9 MALACP + 18 NADPH => 9 ACP + 9 CO2 + EICOSANOYL-ACP + 18 NADP | cytosol | - | fas | -
R504 | ACACP + 10 MALACP + 20 NADPH => 10 ACP + 10 CO2 + DOCOSANOYL-ACP + 20 NADP | cytosol | - | fas | -
R505 | ACACP + 11 MALACP + 22 NADPH => 11 ACP + 11 CO2 + 22 NADP + TETRACOSANOYL-ACP | cytosol | - | fas | -
R506 | ACACP + 12 MALACP + 24 NADPH => 12 ACP + 12 CO2 + HEXACOSANOYL-ACP + 24 NADP | cytosol | - | fas | -
R507 | ACACP + 13 MALACP + 26 NADPH => 13 ACP + 13 CO2 + 26 NADP + OCTACOSANOYL-ACP | cytosol | - | fas | -
R535 | MALACP + 2 NADPH + PENTADECANOYL-ACP => ACP + CO2 + HEPTADECANOYL-ACP + 2 NADP | cytosol | - | fas | -
R536 | HEPTADECANOYL-ACP + MALACP + 2 NADPH => ACP + CO2 + 2 NADP + NONADECANOYL-ACP | cytosol | - | fas | -
R620 | EICOSANOYL-COA + MALACP => BETA-KETO-C22-ACYL-ACP + CO2 + COA | cytosol | - | fabH | -
R621 | BETA-KETO-C22-ACYL-ACP + NADPH => D-3-HYDROXY-C22-ACYL-ACP + NADP | cytosol | - | fabG1 or fabG2 or fabG3 or fabG4 or Rv2766c | -
R622 | D-3-HYDROXY-C22-ACYL-ACP => TRANS-DELTA-2-ENOYL-C22-ACYL-ACP | cytosol | - | fcoT or htdZ | -
R623 | TRANS-DELTA-2-ENOYL-C22-ACYL-ACP => CIS-DELTA-3-ENOYL-C22-ACYL-ACP | cytosol | - | Rv1142 or echA11 | -
R624 | CIS-DELTA-3-ENOYL-C22-ACYL-ACP + 5 MALACP + 10 NADPH => 5 ACP + CIS-DELTA-13-ENOYL-C32-ACYL-ACP + 5 CO2 + 10 NADP | cytosol | - | (kasA or kasB) and (fabG1 or fabG2 or fabG3 or fabG4 or Rv2766c) and (fcoT or htdZ) and inhA | -
R625 | CIS-DELTA-13-ENOYL-C32-ACYL-ACP + MALACP + NADPH => ACP + CIS-DELTA-2-3,15-ENOYL-C34-ACYL-ACP + CO2 + NADP | cytosol | - | (kasA or kasB) and (fabG1 or fabG2 or fabG3 or fabG4 or Rv2766c) and (fcoT or htdZ) and (echA10 or echA11) | -
R626 | CIS-DELTA-2-3,15-ENOYL-C34-ACYL-ACP + 8 MALACP + 16 NADPH => 8 ACP + CIS-DELTA-2-19,31-ENOYL-C50-ACYL-ACP + 8 CO2 + 16 NADP | cytosol | - | (kasA or kasB) and (fabG1 or fabG2 or fabG3 or fabG4 or Rv2766c) and (fcoT or htdZ) and inhA | -
R627 | CIS-DELTA-2-19,31-ENOYL-C50-ACYL-ACP + 2 NADP + 2 SAM => CYCLOPROPYL-MEROACYL-ACP + 2 NADPH + 2 SAH | cytosol | - | mmaA3 and cmaA2 | -
R637 | ATP + 0.05 CIS-KETO-MEROACYL-ACP + 0.05 CIS-METHOXY-MEROACYL-ACP + 0.8 CYCLOPROPYL-MEROACYL-ACP + 0.05 TRANS-KETO-MEROACYL-ACP + 0.05 TRANS-METHOXY-MEROACYL-ACP => ACP + MEROACYL-AMP + PI | cytosol | - | fadD32 | -
R638 | HEXACOSANOYL-COA-CO2 + MEROACYL-AMP => AMP + C78-3-OXY-MYCOLATE-ENZ + CO2 + COA | cytosol | - | pks13 | -
R639 | C78-3-OXY-MYCOLATE-ENZ + NADPH => C78MYCOLATE-ENZ | cytosol | - | unknown gene | -
R640 | C78MYCOLATE-ENZ + PPM => C78MYCOLATE-PP | cytosol | - | Rv3802c | -
R641 | C78MYCOLATE-PP + TRE6P => PPM + TREHALOSEMONOMYCOLATE-P | cytosol | - | Rv1288 or Rv0519c or Rv0774c | -
LM | 0.2 AC3PIM2 + 3.6 PPM => 3.6 DPP + LM | cytosol | - | unknown gene | -
LAM | 4.5 ARAFDPP + 0.064 LM => 4.5 DPP + LAM | cytosol | - | embC | -
R642 | TREHALOSEMONOMYCOLATE-P => PI + TREHALOSEMONOMYCOLATE(CY) | cytosol | - | Rv3400 or otsB1 | -
TDM | 0.522 TREHALOSEMONOMYCOLATE(CY) => TREHALOSEDIMYCOLATE + 0.522 TRE | cytosol | - | fbpA and fbpB and fbpC | -
TMM | 0.48 ATP + 0.48 TREHALOSEMONOMYCOLATE(CY) => 0.48 ADP + 0.48 PI + TREHALOSEMONOMYCOLATE | cytosol | - | (Rv1273c and Rv1272c) or (irtA and irtB) or Rv0194 or bacA or Rv1747 or (Rv1687c and Rv1686c) | -
R628 | CIS-DELTA-3-ENOYL-C22-ACYL-ACP + 8 MALACP + 16 NADPH => 8 ACP + CIS-DELTA-19-ENOYL-C38-ACYL-ACP + 8 CO2 + 16 NADP | cytosol | - | (kasA or kasB) and (fabG1 or fabG2 or fabG3 or fabG4 or Rv2766c) and (fcoT or htdZ) and inhA | -
R629 | CIS-DELTA-19-ENOYL-C38-ACYL-ACP + MALACP + NADPH => ACP + CIS-DELTA-2-3,21-ENOYL-C40-ACYL-ACP + CO2 + NADP | cytosol | - | (kasA or kasB) and (fabG1 or fabG2 or fabG3 or fabG4 or Rv2766c) and (fcoT or htdZ) and (echA10 or echA11) | -
R630 | CIS-DELTA-2-3,21-ENOYL-C40-ACYL-ACP + 8 MALACP + 16 NADPH => 8 ACP + CIS-DELTA-2-19,37-ENOYL-C56-ACYL-ACP + 8 CO2 + 16 NADP | cytosol | - | (kasA or kasB) and (fabG1 or fabG2 or fabG3 or fabG4 or Rv2766c) and (fcoT or htdZ) and inhA | -
R631 | CIS-DELTA-2-19,37-ENOYL-C56-ACYL-ACP + SAM => CIS-DELTA-37-ENOYL-METHY-HYDROXY-C56-ACYL-ACP + SAH | cytosol | - | mmaA4 | -
R632 | CIS-DELTA-37-ENOYL-METHY-HYDROXY-C56-ACYL-ACP + 2 NADP + 2 SAM => CIS-METHOXY-MEROACYL-ACP + 2 NADPH + 2 SAH | cytosol | - | mmaA3 and mmaA2 | -
R633 | CIS-DELTA-37-ENOYL-METHY-HYDROXY-C56-ACYL-ACP + 2 NADP + SAM => CIS-KETO-MEROACYL-ACP + 2 NADPH + SAH | cytosol | - | mmaA2 | -
R634 | CIS-DELTA-37-ENOYL-METHY-HYDROXY-C56-ACYL-ACP + NADP + SAM => CIS-DELTA-37-ENOYL-DIMETHY-HYDROXY-C56-ACYL-ACP + NADPH + SAH | cytosol | - | mmaA1 | -
R635 | CIS-DELTA-37-ENOYL-DIMETHY-HYDROXY-C56-ACYL-ACP + 2 NADP + 2 SAM => 2 NADPH + 2 SAH + TRANS-METHOXY-MEROACYL-ACP | cytosol | - | mmaA3 and cmaA2 | -
R636 | CIS-DELTA-37-ENOYL-DIMETHY-HYDROXY-C56-ACYL-ACP + 2 NADP + SAM => 2 NADPH + SAH + TRANS-KETO-MEROACYL-ACP | cytosol | - | cmaA2 | -
R645 | ACYL-MAS + 8 NADPH + 4 SMMALONYLCOA => 4 CO2 + 4 COA + MYCOCEROSOYL-MAS + 8 NADP | cytosol | - | mas | -
R654 | 2 MYCOCEROSOYL-MAS + PTC => DIM-CYTO + 2 MAS | cytosol | - | papA5 | -
DIM | 0.436 DIM-CYTO => DIM | cytosol | - | mmpL7 and drrA and drrB and drrC | -
R646 | HEXADECANOYL-COA + MAS => COA + HEXADECANOYL-MAS | cytosol | - | mas | -
R647 | HEXADECANOYL-MAS + 12 NADPH + 6 SMMALONYLCOA => 6 CO2 + 5 COA + MAS + 12 NADP + PTHIOCERANOYL-COA | cytosol | - | pks2 | -
R648 | HEXADECANOYL-MAS + 15 NADPH + 8 SMMALONYLCOA => 8 CO2 + 7 COA + HYDROXYPHTHIOCERANOYL-COA + MAS + 15 NADP | cytosol | - | pks2 | -
R660 | PHDIM-CYTO => PHDIM | cytosol | - | mmpL7 and drrA and drrB and drrC | -
R291 | OROA + PRPP => OMP + PPi | cytosol | - | pyrE | -
R292 | OMP => CO2 + UMP | cytosol | - | pyrF | -
R312 | PRPP + URA => PPi + UMP | cytosol | - | upp | -
R313 | GLN + PRPP => GLU + PPi + PRAM | cytosol | - | purF | -
R314 | ATP + GLY + PRAM => ADP + GAR + PI | cytosol | - | purD | -
R334 | GN + PRPP => GMP + PPi | cytosol | - | hpt | -
R336 | PRPP + XAN => PPi + XMP | cytosol | - | unknown gene | -
R367 | NAC + PRPP => NACN + PPi | cytosol | - | pncB2 | -
R577 | COA + FAD + NAD + PENTADECANOYL-COA => ACCOA + FADH2 + NADH + TRIDECANOYL-COA | cytosol | - | (fadE1 or fadE2 or Rv0215c or fadE4 or fadE5 or fadE6 or fadE7 or fadE9 or fadE10 or fadE12 or fadE13 or mbtN or fadE15 or fadE16 or fadE18 or fadE17 or fadE20 or fadE21 or fadE22 or fadE24 or fadE23 or fadE25 or fadE26 or fadE27 or fadE29 or fadE28 or fadE30 or fadE31 or fadE32 or fadE33 or fadE34 or fadE36 or fadE35 or fadE8 or fadE19) and (echA1 or echA2 or echA3 or echA4 or echA5 or echA7 or echA8 or echA9 or echA11 or echA10 or echA12 or echA13 or echA14 or echA15 or echA16 or echA17 or echA19 or echA20 or echA21 or echA6 or Rv3374 or echA18) and (fadB2 or fadB3 or fadB5 or fadB4) and (fadA2 or fadA3 or fadA5 or fadA6 or fadA4 or Rv0859) | -
R419 | 4 ACCOA => 3 COA + PIMELOYL-COA | cytosol | - | unknown gene | -
R495 | ACCOA + BIOTIN-CO2 => 0.999 BIOT + MALCOA | cytosol | - | accD3 or accD1 or accD2 or accD3 or accD4 or accD5 or accD6 | -
R615 | HEXANOYL-COA + 5 MALCOA + 20 NADPH + 5 SMMALONYLCOA => 10 CO2 + 11 COA + 20 NADP + PENTA-METHYL-TRICONTANOYL | cytosol | - | pks12 | -
R616 | COA + PENTA-METHYL-TRICONTANOYL => PENTA-METHYL-TRICONTANOYL-COA | cytosol | - | pks12 | -
R617 | ATP + PENTA-METHYL-TRICONTANOYL-COA => ADP + PHOSPHO-PENTA-METHYL-TRICONTANOYL-COA | cytosol | - | unknown gene | -
MPD | 1.01 GDPMAN + 1.01 PHOSPHO-PENTA-METHYL-TRICONTANOYL-COA => 1.01 COA + 1.01 GDP + MPD | cytosol | - | unknown gene | -
R651 | ATP + DOCOSANOYL-COA + 3 MALCOA + 5 NADPH + 2 SMMALONYLCOA => AMP + 5 CO2 + 5 NADP + PHTHIODIOLONE-A + PPi | cytosol | - | ppsA and ppsB and ppsC and ppsD and ppsE | -
R652 | NADPH + PHTHIODIOLONE-A => NADP + PTT | cytosol | - | Rv2951c | -
R653 | PTT + SAM => PTC + SAH | cytosol | - | Rv2952 | -
R716 | ACCOA + GA1P <=> COA + NAGA1P | cytosol | - | unknown gene | -
R717 | NAGA1P + UTP => PPi + UDPNAG | cytosol | - | glmU | -
R480 | IP + UDPNAG => NAG-INS + PI + UDP | cytosol | - | mshA | -
R481 | NAG-INS => AC + NG-INS | cytosol | - | mshB | -
R718 | PEP + UDPNAG <=> UDPNAGPEE | cytosol | - | murA | -
R719 | NADPH + UDPNAGPEE => NADP + UDPNAM | cytosol | - | murB | -
R722 | NADPH + UDPNAM => NADP + UDPNGM | cytosol | - | Rv3818 | -
R578 | COA + FAD + NAD + TRIDECANOYL-COA => ACCOA + FADH2 + NADH + UNDECANOYL-COA | cytosol | - | (fadE1 or fadE2 or Rv0215c or fadE4 or fadE5 or fadE6 or fadE7 or fadE9 or fadE10 or fadE12 or fadE13 or mbtN or fadE15 or fadE16 or fadE18 or fadE17 or fadE20 or fadE21 or fadE22 or fadE24 or fadE23 or fadE25 or fadE26 or fadE27 or fadE29 or fadE28 or fadE30 or fadE31 or fadE32 or fadE33 or fadE34 or fadE36 or fadE35 or fadE8 or fadE19) and (echA1 or echA2 or echA3 or echA4 or echA5 or echA7 or echA8 or echA9 or echA11 or echA10 or echA12 or echA13 or echA14 or echA15 or echA16 or echA17 or echA19 or echA20 or echA21 or echA6 or Rv3374 or echA18) and (fadB2 or fadB3 or fadB5 or fadB4) and (fadA2 or fadA3 or fadA5 or fadA6 or fadA4 or Rv0859) | -
R579 | COA + FAD + NAD + UNDECANOYL-COA => ACCOA + FADH2 + NADH + NONANOYL-COA | cytosol | - | (fadE1 or fadE2 or Rv0215c or fadE4 or fadE5 or fadE6 or fadE7 or fadE9 or fadE10 or fadE12 or fadE13 or mbtN or fadE15 or fadE16 or fadE18 or fadE17 or fadE20 or fadE21 or fadE22 or fadE24 or fadE23 or fadE25 or fadE26 or fadE27 or fadE29 or fadE28 or fadE30 or fadE31 or fadE32 or fadE33 or fadE34 or fadE36 or fadE35 or fadE8 or fadE19) and (echA1 or echA2 or echA3 or echA4 or echA5 or echA7 or echA8 or echA9 or echA11 or echA10 or echA12 or echA13 or echA14 or echA15 or echA16 or echA17 or echA19 or echA20 or echA21 or echA6 or Rv3374 or echA18) and (fadB2 or fadB3 or fadB5 or fadB4) and (fadA2 or fadA3 or fadA5 or fadA6 or fadA4 or Rv0859) | -
R580 | COA + FAD + NAD + NONANOYL-COA => ACCOA + FADH2 + HEPTANOYL-COA + NADH | cytosol | - | (fadE1 or fadE2 or Rv0215c or fadE4 or fadE5 or fadE6 or fadE7 or fadE9 or fadE10 or fadE12 or fadE13 or mbtN or fadE15 or fadE16 or fadE18 or fadE17 or fadE20 or fadE21 or fadE22 or fadE24 or fadE23 or fadE25 or fadE26 or fadE27 or fadE29 or fadE28 or fadE30 or fadE31 or fadE32 or fadE33 or fadE34 or fadE36 or fadE35 or fadE8 or fadE19) and (echA1 or echA2 or echA3 or echA4 or echA5 or echA7 or echA8 or echA9 or echA11 or echA10 or echA12 or echA13 or echA14 or echA15 or echA16 or echA17 or echA19 or echA20 or echA21 or echA6 or Rv3374 or echA18) and (fadB2 or fadB3 or fadB5 or fadB4) and (fadA2 or fadA3 or fadA5 or fadA6 or fadA4 or Rv0859) | -
R581 | COA + FAD + HEPTANOYL-COA + NAD => ACCOA + FADH2 + NADH + PENTANOYL-COA | cytosol | - | (fadE1 or fadE2 or Rv0215c or fadE4 or fadE5 or fadE6 or fadE7 or fadE9 or fadE10 or fadE12 or fadE13 or mbtN or fadE15 or fadE16 or fadE18 or fadE17 or fadE20 or fadE21 or fadE22 or fadE24 or fadE23 or fadE25 or fadE26 or fadE27 or fadE29 or fadE28 or fadE30 or fadE31 or fadE32 or fadE33 or fadE34 or fadE36 or fadE35 or fadE8 or fadE19) and (echA1 or echA2 or echA3 or echA4 or echA5 or echA7 or echA8 or echA9 or echA11 or echA10 or echA12 or echA13 or echA14 or echA15 or echA16 or echA17 or echA19 or echA20 or echA21 or echA6 or Rv3374 or echA18) and (fadB2 or fadB3 or fadB5 or fadB4) and (fadA2 or fadA3 or fadA5 or fadA6 or fadA4 or Rv0859) | -
R582 | COA + FAD + NAD + PENTANOYL-COA => ACCOA + FADH2 + NADH + PROPIONYLCOA | cytosol | - | (fadE1 or fadE2 or Rv0215c or fadE4 or fadE5 or fadE6 or fadE7 or fadE9 or fadE10 or fadE12 or fadE13 or mbtN or fadE15 or fadE16 or fadE18 or fadE17 or fadE20 or fadE21 or fadE22 or fadE24 or fadE23 or fadE25 or fadE26 or fadE27 or fadE29 or fadE28 or fadE30 or fadE31 or fadE32 or fadE33 or fadE34 or fadE36 or fadE35 or fadE8 or fadE19) and (echA1 or echA2 or echA3 or echA4 or echA5 or echA7 or echA8 or echA9 or echA11 or echA10 or echA12 or echA13 or echA14 or echA15 or echA16 or echA17 or echA19 or echA20 or echA21 or echA6 or Rv3374 or echA18) and (fadB2 or fadB3 or fadB5 or fadB4) and (fadA2 or fadA3 or fadA5 or fadA6 or fadA4 or Rv0859) | -
R576 | COA + FAD + HEPTADECANOYL-COA + NAD => ACCOA + FADH2 + NADH + PENTADECANOYL-COA | cytosol | - | (fadE1 or fadE2 or Rv0215c or fadE4 or fadE5 or fadE6 or fadE7 or fadE9 or fadE10 or fadE12 or fadE13 or mbtN or fadE15 or fadE16 or fadE18 or fadE17 or fadE20 or fadE21 or fadE22 or fadE24 or fadE23 or fadE25 or fadE26 or fadE27 or fadE29 or fadE28 or fadE30 or fadE31 or fadE32 or fadE33 or fadE34 or fadE36 or fadE35 or fadE8 or fadE19) and (echA1 or echA2 or echA3 or echA4 or echA5 or echA7 or echA8 or echA9 or echA11 or echA10 or echA12 or echA13 or echA14 or echA15 or echA16 or echA17 or echA19 or echA20 or echA21 or echA6 or Rv3374 or echA18) and (fadB2 or fadB3 or fadB5 or fadB4) and (fadA2 or fadA3 or fadA5 or fadA6 or fadA4 or Rv0859) | -
R575 | COA + FAD + NAD + NONADECANOYL-COA => ACCOA + FADH2 + HEPTADECANOYL-COA + NADH | cytosol | - | (fadE1 or fadE2 or Rv0215c or fadE4 or fadE5 or fadE6 or fadE7 or fadE9 or fadE10 or fadE12 or fadE13 or mbtN or fadE15 or fadE16 or fadE18 or fadE17 or fadE20 or fadE21 or fadE22 or fadE24 or fadE23 or fadE25 or fadE26 or fadE27 or fadE29 or fadE28 or fadE30 or fadE31 or fadE32 or fadE33 or fadE34 or fadE36 or fadE35 or fadE8 or fadE19) and (echA1 or echA2 or echA3 or echA4 or echA5 or echA7 or echA8 or echA9 or echA11 or echA10 or echA12 or echA13 or echA14 or echA15 or echA16 or echA17 or echA19 or echA20 or echA21 or echA6 or Rv3374 or echA18) and (fadB2 or fadB3 or fadB5 or fadB4) and (fadA2 or fadA3 or fadA5 or fadA6 or fadA4 or Rv0859) | -
R552 | COA + FAD + NAD + OCTACOSANOYL-COA => ACCOA + FADH2 + HEXACOSANOYL-COA + NADH | cytosol | - | (fadE1 or fadE2 or Rv0215c or fadE4 or fadE5 or fadE6 or fadE7 or fadE9 or fadE10 or fadE12 or fadE13 or mbtN or fadE15 or fadE16 or fadE18 or fadE17 or fadE20 or fadE21 or fadE22 or fadE24 or fadE23 or fadE25 or fadE26 or fadE27 or fadE29 or fadE28 or fadE30 or fadE31 or fadE32 or fadE33 or fadE34 or fadE36 or fadE35 or fadE8 or fadE19) and (echA1 or echA2 or echA3 or echA4 or echA5 or echA7 or echA8 or echA9 or echA11 or echA10 or echA12 or echA13 or echA14 or echA15 or echA16 or echA17 or echA19 or echA20 or echA21 or echA6 or Rv3374 or echA18) and (fadB2 or fadB3 or fadB5 or fadB4) and (fadA2 or fadA3 or fadA5 or fadA6 or fadA4 or Rv0859) | -
R508 | BIOTIN-CO2 + HEXACOSANOYL-COA => BIOT + HEXACOSANOYL-COA-CO2 | cytosol | - | accD5 and accD4 and accA3 | -
R553 | COA + FAD + HEXACOSANOYL-COA + NAD => ACCOA + FADH2 + NADH + TETRACOSANOYL-COA | cytosol | - | (fadE1 or fadE2 or Rv0215c or fadE4 or fadE5 or fadE6 or fadE7 or fadE9 or fadE10 or fadE12 or fadE13 or mbtN or fadE15 or fadE16 or fadE18 or fadE17 or fadE20 or fadE21 or fadE22 or fadE24 or fadE23 or fadE25 or fadE26 or fadE27 or fadE29 or fadE28 or fadE30 or fadE31 or fadE32 or fadE33 or fadE34 or fadE36 or fadE35 or fadE8 or fadE19) and (echA1 or echA2 or echA3 or echA4 or echA5 or echA7 or echA8 or echA9 or echA11 or echA10 or echA12 or echA13 or echA14 or echA15 or echA16 or echA17 or echA19 or echA20 or echA21 or echA6 or Rv3374 or echA18) and (fadB2 or fadB3 or fadB5 or fadB4) and (fadA2 or fadA3 or fadA5 or fadA6 or fadA4 or Rv0859) | -
R554 | COA + FAD + NAD + TETRACOSANOYL-COA => ACCOA + DOCOSANOYL-COA + FADH2 + NADH | cytosol | - | (fadE1 or fadE2 or Rv0215c or fadE4 or fadE5 or fadE6 or fadE7 or fadE9 or fadE10 or fadE12 or fadE13 or mbtN or fadE15 or fadE16 or fadE18 or fadE17 or fadE20 or fadE21 or fadE22 or fadE24 or fadE23 or fadE25 or fadE26 or fadE27 or fadE29 or fadE28 or fadE30 or fadE31 or fadE32 or fadE33 or fadE34 or fadE36 or fadE35 or fadE8 or fadE19) and (echA1 or echA2 or echA3 or echA4 or echA5 or echA7 or echA8 or echA9 or echA11 or echA10 or echA12 or echA13 or echA14 or echA15 or echA16 or echA17 or echA19 or echA20 or echA21 or echA6 or Rv3374 or echA18) and (fadB2 or fadB3 or fadB5 or fadB4) and (fadA2 or fadA3 or fadA5 or fadA6 or fadA4 or Rv0859) | -
R555 | COA + DOCOSANOYL-COA + FAD + NAD => ACCOA + EICOSANOYL-COA + FADH2 + NADH | cytosol | - | (fadE1 or fadE2 or Rv0215c or fadE4 or fadE5 or fadE6 or fadE7 or fadE9 or fadE10 or fadE12 or fadE13 or mbtN or fadE15 or fadE16 or fadE18 or fadE17 or fadE20 or fadE21 or fadE22 or fadE24 or fadE23 or fadE25 or fadE26 or fadE27 or fadE29 or fadE28 or fadE30 or fadE31 or fadE32 or fadE33 or fadE34 or fadE36 or fadE35 or fadE8 or fadE19) and (echA1 or echA2 or echA3 or echA4 or echA5 or echA7 or echA8 or echA9 or echA11 or echA10 or echA12 or echA13 or echA14 or echA15 or echA16 or echA17 or echA19 or echA20 or echA21 or echA6 or Rv3374 or echA18) and (fadB2 or fadB3 or fadB5 or fadB4) and (fadA2 or fadA3 or fadA5 or fadA6 or fadA4 or Rv0859) | -
R556 | COA + EICOSANOYL-COA + FAD + NAD => ACCOA + FADH2 + NADH + OCTADECANOYL-COA | cytosol | - | (fadE1 or fadE2 or Rv0215c or fadE4 or fadE5 or fadE6 or fadE7 or fadE9 or fadE10 or fadE12 or fadE13 or mbtN or fadE15 or fadE16 or fadE18 or fadE17 or fadE20 or fadE21 or fadE22 or fadE24 or fadE23 or fadE25 or fadE26 or fadE27 or fadE29 or fadE28 or fadE30 or fadE31 or fadE32 or fadE33 or fadE34 or fadE36 or fadE35 or fadE8 or fadE19) and (echA1 or echA2 or echA3 or echA4 or echA5 or echA7 or echA8 or echA9 or echA11 or echA10 or echA12 or echA13 or echA14 or echA15 or echA16 or echA17 or echA19 or echA20 or echA21 or echA6 or Rv3374 or echA18) and (fadB2 or fadB3 or fadB5 or fadB4) and (fadA2 or fadA3 or fadA5 or fadA6 or fadA4 or Rv0859) | -
R557 | COA + FAD + NAD + OCTADECANOYL-COA => ACCOA + FADH2 + HEXADECANOYL-COA + NADH | cytosol | - | (fadE1 or fadE2 or Rv0215c or fadE4 or fadE5 or fadE6 or fadE7 or fadE9 or fadE10 or fadE12 or fadE13 or mbtN or fadE15 or fadE16 or fadE18 or fadE17 or fadE20 or fadE21 or fadE22 or fadE24 or fadE23 or fadE25 or fadE26 or fadE27 or fadE29 or fadE28 or fadE30 or fadE31 or fadE32 or fadE33 or fadE34 or fadE36 or fadE35 or fadE8 or fadE19) and (echA1 or echA2 or echA3 or echA4 or echA5 or echA7 or echA8 or echA9 or echA11 or echA10 or echA12 or echA13 or echA14 or echA15 or echA16 or echA17 or echA19 or echA20 or echA21 or echA6 or Rv3374 or echA18) and (fadB2 or fadB3 or fadB5 or fadB4) and (fadA2 or fadA3 or fadA5 or fadA6 or fadA4 or Rv0859) | -
R558 | COA + FAD + HEXADECANOYL-COA + NAD => ACCOA + FADH2 + NADH + TETRADECANOYL-COA | cytosol | - | (fadE1 or fadE2 or Rv0215c or fadE4 or fadE5 or fadE6 or fadE7 or fadE9 or fadE10 or fadE12 or fadE13 or mbtN or fadE15 or fadE16 or fadE18 or fadE17 or fadE20 or fadE21 or fadE22 or fadE24 or fadE23 or fadE25 or fadE26 or fadE27 or fadE29 or fadE28 or fadE30 or fadE31 or fadE32 or fadE33 or fadE34 or fadE36 or fadE35 or fadE8 or fadE19) and (echA1 or echA2 or echA3 or echA4 or echA5 or echA7 or echA8 or echA9 or echA11 or echA10 or echA12 or echA13 or echA14 or echA15 or echA16 or echA17 or echA19 or echA20 or echA21 or echA6 or Rv3374 or echA18) and (fadB2 or fadB3 or fadB5 or fadB4) and (fadA2 or fadA3 or fadA5 or fadA6 or fadA4 or Rv0859) | -
R559 | COA + FAD + NAD + TETRADECANOYL-COA => ACCOA + DODECANOYL-COA + FADH2 + NADH | cytosol | - | (fadE1 or fadE2 or Rv0215c or fadE4 or fadE5 or fadE6 or fadE7 or fadE9 or fadE10 or fadE12 or fadE13 or mbtN or fadE15 or fadE16 or fadE18 or fadE17 or fadE20 or fadE21 or fadE22 or fadE24 or fadE23 or fadE25 or fadE26 or fadE27 or fadE29 or fadE28 or fadE30 or fadE31 or fadE32 or fadE33 or fadE34 or fadE36 or fadE35 or fadE8 or fadE19) and (echA1 or echA2 or echA3 or echA4 or echA5 or echA7 or echA8 or echA9 or echA11 or echA10 or echA12 or echA13 or echA14 or echA15 or echA16 or echA17 or echA19 or echA20 or echA21 or echA6 or Rv3374 or echA18) and (fadB2 or fadB3 or fadB5 or fadB4) and (fadA2 or fadA3 or fadA5 or fadA6 or fadA4 or Rv0859) | -
R560 | COA + DODECANOYL-COA + FAD + NAD => ACCOA + DECANOYL-COA + FADH2 + NADH | cytosol | - | (fadE1 or fadE2 or Rv0215c or fadE4 or fadE5 or fadE6 or fadE7 or fadE9 or fadE10 or fadE12 or fadE13 or mbtN or fadE15 or fadE16 or fadE18 or fadE17 or fadE20 or fadE21 or fadE22 or fadE24 or fadE23 or fadE25 or fadE26 or fadE27 or fadE29 or fadE28 or fadE30 or fadE31 or fadE32 or fadE33 or fadE34 or fadE36 or fadE35 or fadE8 or fadE19) and (echA1 or echA2 or echA3 or echA4 or echA5 or echA7 or echA8 or echA9 or echA11 or echA10 or echA12 or echA13 or echA14 or echA15 or echA16 or echA17 or echA19 or echA20 or echA21 or echA6 or Rv3374 or echA18) and (fadB2 or fadB3 or fadB5 or fadB4) and (fadA2 or fadA3 or fadA5 or fadA6 or fadA4 or Rv0859) | -
R561 | COA + DECANOYL-COA + FAD + NAD => ACCOA + FADH2 + NADH + OCTANOYL-COA | cytosol | - | (fadE1 or fadE2 or Rv0215c or fadE4 or fadE5 or fadE6 or fadE7 or fadE9 or fadE10 or fadE12 or fadE13 or mbtN or fadE15 or fadE16 or fadE18 or fadE17 or fadE20 or fadE21 or fadE22 or fadE24 or fadE23 or fadE25 or fadE26 or fadE27 or fadE29 or fadE28 or fadE30 or fadE31 or fadE32 or fadE33 or fadE34 or fadE36 or fadE35 or fadE8 or fadE19) and (echA1 or echA2 or echA3 or echA4 or echA5 or echA7 or echA8 or echA9 or echA11 or echA10 or echA12 or echA13 or echA14 or echA15 or echA16 or echA17 or echA19 or echA20 or echA21 or echA6 or Rv3374 or echA18) and (fadB2 or fadB3 or fadB5 or fadB4) and (fadA2 or fadA3 or fadA5 or fadA6 or fadA4 or Rv0859) | -